Pathway: Pentose phosphate pathway - Staphylococcus aureus subsp. aureus NCTC8325
KEGG pathway sao00030
Organism: Staphylococcus aureus subsp. aureus NCTC8325 (Prokaryotes > Bacteria > Bacilli > Staphylococcus)
Projected from a reference pathway through KEGG orthologs, so not all of it need apply to this organism.
Class: Metabolism > Carbohydrate metabolism

The pentose phosphate pathway is a process of glucose turnover that produces NADPH as reducing equivalents and pentoses as essential parts of nucleotides. There are two different phases in the pathway. One is irreversible oxidative phase in which glucose-6P is converted to ribulose-5P by oxidative decarboxylation, and NADPH is generated. The other is reversible non-oxidative phase in which phosphorylated sugars are interconverted to generate xylulose-5P, ribulose-5P, and ribose-5P. Phosphoribosyl pyrophosphate (PRPP) formed from ribose-5P is an activated compound used in the biosynthesis of histidine and purine/pyrimidine nucleotides. This pathway map also shows the Entner-Doudoroff pathway where 6-P-gluconate is dehydrated and then cleaved into pyruvate and glyceraldehyde-3P.

Pentose phosphate pathway (Pentose phosphate cycle) (module M00004, complete in this genome):
1. beta-D-Glucose 6-phosphate => D-Glucono-1,5-lactone 6-phosphate. beta-D-Glucose 6-phosphate + NADP+ <=> D-Glucono-1,5-lactone 6-phosphate + NADPH + H+ (R02736, EC 1.1.1.363, 1.1.1.49). Catalysed by glucose-6-phosphate 1-dehydrogenase: SAOUHSC_01599. Alternatively: beta-D-Glucose 6-phosphate + NAD+ <=> D-Glucono-1,5-lactone 6-phosphate + NADH + H+ (R10907, EC 1.1.1.363). Catalysed by glucose-6-phosphate 1-dehydrogenase: SAOUHSC_01599.
2. D-Glucono-1,5-lactone 6-phosphate => 6-Phospho-D-gluconate. D-Glucono-1,5-lactone 6-phosphate + H2O <=> 6-Phospho-D-gluconate (R02035, EC 3.1.1.31). Catalysed by 6-phosphogluconolactonase: SAOUHSC_02143.
3. 6-Phospho-D-gluconate => D-Ribulose 5-phosphate. 6-Phospho-D-gluconate + NADP+ <=> D-Ribulose 5-phosphate + CO2 + NADPH + H+ (R01528, EC 1.1.1.44). Catalysed by 6-phosphogluconate dehydrogenase: SAOUHSC_01605. Alternatively: 6-Phospho-D-gluconate + NAD+ <=> D-Ribulose 5-phosphate + CO2 + NADH + H+ (R10221, EC 1.1.1.343). Catalysed by 6-phosphogluconate dehydrogenase: SAOUHSC_01605.
4. D-Ribulose 5-phosphate <=> D-Xylulose 5-phosphate (R01529, EC 5.1.3.1). Catalysed by ribulose-phosphate 3-epimerase: SAOUHSC_01189.
5. From the product of step 3: D-Ribulose 5-phosphate <=> D-Ribose 5-phosphate. D-Ribose 5-phosphate <=> D-Ribulose 5-phosphate (R01056, EC 5.3.1.6). Catalysed by ribose 5-phosphate isomerase A: SAOUHSC_02612.
6. D-Ribose 5-phosphate + D-Xylulose 5-phosphate <=> Sedoheptulose 7-phosphate + D-Glyceraldehyde 3-phosphate. Sedoheptulose 7-phosphate + D-Glyceraldehyde 3-phosphate <=> D-Ribose 5-phosphate + D-Xylulose 5-phosphate (R01641, EC 2.2.1.1). Catalysed by transketolase: SAOUHSC_01337.
7. Sedoheptulose 7-phosphate + D-Glyceraldehyde 3-phosphate <=> D-Erythrose 4-phosphate + D-Fructose 6-phosphate (R08575, EC 2.2.1.2). Catalysed by transaldolase: SAOUHSC_01901.
8. D-Erythrose 4-phosphate + D-Xylulose 5-phosphate <=> D-Fructose 6-phosphate + D-Glyceraldehyde 3-phosphate. D-Fructose 6-phosphate + D-Glyceraldehyde 3-phosphate <=> D-Erythrose 4-phosphate + D-Xylulose 5-phosphate (R01067, EC 2.2.1.1). Catalysed by transketolase: SAOUHSC_01337.
9. D-Fructose 6-phosphate <=> alpha-D-Glucose 6-phosphate. alpha-D-Glucose 6-phosphate <=> D-Fructose 6-phosphate (R13199, EC 5.3.1.9). Catalysed by glucose-6-phosphate isomerase: pgi (SAOUHSC_00900).
10. alpha-D-Glucose 6-phosphate <=> beta-D-Glucose 6-phosphate (R02739, EC 5.3.1.9). Catalysed by glucose-6-phosphate isomerase: pgi.

Formaldehyde assimilation, ribulose monophosphate pathway (module M00345, complete in this genome):
1. D-Ribulose 5-phosphate + Formaldehyde <=> D-arabino-Hex-3-ulose 6-phosphate (R05338, EC 4.1.2.43). Catalysed by 3-hexulose-6-phosphate synthase: SAOUHSC_00553.
2. D-arabino-Hex-3-ulose 6-phosphate <=> D-Fructose 6-phosphate (R05339, EC 5.3.1.27). Catalysed by 6-phospho-3-hexuloisomerase: SAOUHSC_00554.
3. D-Fructose 6-phosphate => D-Fructose 1,6-bisphosphate. ATP + D-Fructose 6-phosphate <=> ADP + D-Fructose 1,6-bisphosphate (R00756, EC 2.7.1.11). Catalysed by 6-phosphofructokinase 1: SAOUHSC_01807.
4. D-Fructose 1,6-bisphosphate <=> D-Glyceraldehyde 3-phosphate. D-Fructose 1,6-bisphosphate <=> Glycerone phosphate + D-Glyceraldehyde 3-phosphate (R01068, EC 4.1.2.13). Catalysed by fructose-bisphosphate aldolase, class I: SAOUHSC_02926; fructose-bisphosphate aldolase, class II: SAOUHSC_02366.

Further reactions:
D-Ribose 5-phosphate <=> 5-Phospho-alpha-D-ribose 1-diphosphate. ATP + D-Ribose 5-phosphate <=> AMP + 5-Phospho-alpha-D-ribose 1-diphosphate (R01049, EC 2.7.6.1). Catalysed by ribose-phosphate pyrophosphokinase: SAOUHSC_00472.
D-Fructose 1,6-bisphosphate => D-Fructose 6-phosphate. D-Fructose 1,6-bisphosphate + H2O <=> D-Fructose 6-phosphate + Orthophosphate (R00762, EC 3.1.3.11). Catalysed by fructose-1,6-bisphosphatase III: SAOUHSC_02822.
alpha-D-Glucose 6-phosphate <=> beta-D-Fructose 6-phosphate (R02740, EC 5.3.1.9). Catalysed by glucose-6-phosphate isomerase: pgi.
D-Gluconic acid => 6-Phospho-D-gluconate. ATP + D-Gluconic acid <=> ADP + 6-Phospho-D-gluconate (R01737, EC 2.7.1.12). Catalysed by gluconokinase: SAOUHSC_02808.
D-Ribose <=> D-Ribose 5-phosphate. ATP + D-Ribose <=> ADP + D-Ribose 5-phosphate (R01051, EC 2.7.1.15). Catalysed by ribokinase: SAOUHSC_00239.
alpha-D-Ribose 1-phosphate <=> D-Ribose 5-phosphate (R01057, EC 5.4.2.2, 5.4.2.7). Catalysed by phosphoglucomutase: SAOUHSC_02793; phosphopentomutase: SAOUHSC_00101.
2-Deoxy-D-ribose 1-phosphate <=> 2-Deoxy-D-ribose 5-phosphate (R02749, EC 5.4.2.7). Catalysed by phosphopentomutase: SAOUHSC_00101.
2-Deoxy-D-ribose 5-phosphate <=> D-Glyceraldehyde 3-phosphate. 2-Deoxy-D-ribose 5-phosphate <=> D-Glyceraldehyde 3-phosphate + Acetaldehyde (R01066, EC 4.1.2.4). Catalysed by deoxyribose-phosphate aldolase: SAOUHSC_00100, SAOUHSC_02379.
Deoxyribose <=> 2-Deoxy-D-ribose 5-phosphate. 2-Deoxy-D-ribose 5-phosphate + ADP <=> Deoxyribose + ATP (R02750, EC 2.7.1.15). Catalysed by ribokinase: SAOUHSC_00239.

Compounds on the reference map, across all species:
Pyruvate; D-Glucose; D-Fructose 6-phosphate; D-Ribose 5-phosphate; D-Glyceraldehyde 3-phosphate; 5-Phospho-alpha-D-ribose 1-diphosphate; D-Ribose; 3-Phospho-D-glycerate; D-Glucono-1,5-lactone; D-Ribulose 5-phosphate; 2-Dehydro-3-deoxy-D-gluconate; beta-D-Glucose; D-Xylulose 5-phosphate; D-Gluconic acid; D-Glycerate; D-Erythrose 4-phosphate; 6-Phospho-D-gluconate; D-Fructose 1,6-bisphosphate; D-Glyceraldehyde; alpha-D-Ribose 1-phosphate; 2-Phospho-D-glycerate; alpha-D-Glucose 6-phosphate; 2-Deoxy-D-ribose 1-phosphate; 2-Deoxy-D-ribose 5-phosphate; D-Ribose 1,5-bisphosphate; beta-D-Glucose 6-phosphate; D-Ribulose 1,5-bisphosphate; 6-Phospho-2-dehydro-D-gluconate; D-Glucono-1,5-lactone 6-phosphate; Deoxyribose; Sedoheptulose; 2-Amino-2-deoxy-D-gluconate; 2-Dehydro-3-deoxy-6-phospho-D-gluconate; Sedoheptulose 7-phosphate; D-arabino-Hex-3-ulose 6-phosphate; 2-Keto-D-gluconic acid; D-Glucosaminate-6-phosphate

Modules complete in this genome:
Formaldehyde assimilation, ribulose monophosphate pathway (M00345)
Pentose phosphate pathway (Pentose phosphate cycle) (M00004)
PRPP biosynthesis, ribose-5P => PRPP (M00005)
Pentose phosphate pathway, oxidative phase, glucose-6P => ribulose-5P (M00006)
Pentose phosphate pathway, non-oxidative phase, fructose-6P => ribose-5P (M00007)
Pentose phosphate pathway, archaea, fructose-6P => ribose-5P (M00580)

Related pathways:
Glycolysis / Gluconeogenesis; Pentose and glucuronate interconversions; Galactose metabolism; Purine metabolism; Pyrimidine metabolism; Histidine metabolism; Glyoxylate and dicarboxylate metabolism; Vitamin B6 metabolism
